One subsystem of AGORA2 Helicobacter pylori 51, a genome-scale metabolic model of Helicobacter pylori 51, version 2.01: 8 reactions and 10 genes.
Reactions are grouped by the subsystem they have in other AGORA2 strains.

- D-Fructose 1-phosphate <=> Dihydroxyacetone phosphate + D-Glyceraldehyde in the cytoplasm. D-Fructose 1-Phosphate D-Glyceraldehyde-3-Phosphate-Lyase (EC 4.1.2.13), encoded by KHP_RS00940.
- GDP + proton + D-Mannose 1-phosphate => GDP-alpha-D-mannose(2-) + hydrogenphosphate in the cytoplasm. Mannose-1-Phosphate Guanylyltransferase (GDP) (EC 2.7.7.22), encoded by KHP_RS06580 or KHP_RS06580.
- GDP-alpha-D-mannose(2-) => GDP-4-dehydro-6-deoxy-alpha-D-mannose(2-) + Water in the cytoplasm. GDP-D-Mannose Dehydratase (EC 4.2.1.47), encoded by KHP_RS06575 or WP_014537398.1.
- GDP-4-dehydro-6-deoxy-alpha-D-mannose(2-) + proton + Nicotinamide adenine dinucleotide phosphate - reduced => GDP-L-fucose(2-) + Nicotinamide adenine dinucleotide phosphate in the cytoplasm. GDP-L-Fucose Synthase (EC 1.1.1.271), encoded by KHP_RS06570.
- D-Mannose 1-phosphate <=> D-Mannose 6-phosphate in the cytoplasm. Phosphomannomutase (EC 5.4.2.8), encoded by KHP_RS06235.
- D-Mannose 6-phosphate <=> D-Fructose 6-phosphate in the cytoplasm. Mannose-6-Phosphate Isomerase (EC 5.3.1.8), encoded by KHP_RS06580.
- Water + Nicotinamide adenine dinucleotide + Salicylaldehyde <=> 2 proton + Nicotinamide adenine dinucleotide - reduced + Salicylic acid, o-Hydroxybenzoic acid in the cytoplasm. salicylaldehyde:NAD+ oxidoreductase, encoded by KHP_RS05765 or WP_000860914.1.
- D-glucose <=> D-Fructose in the cytoplasm. xylose isomerase (EC 5.3.1.5), encoded by KHP_RS05640 or WP_000957590.1.

Genes: KHP_RS00940, KHP_RS06570, KHP_RS06575, WP_014537398.1, KHP_RS06580, KHP_RS06235, KHP_RS05765, WP_000860914.1, KHP_RS05640, WP_000957590.1

Subsystem: Fructose and mannose metabolism